Selenoamino acid metabolism in Salmonella enterica subsp enterica serovar Enteritidis str 629163
Subsystem of AGORA2 Salmonella enterica subsp enterica serovar Enteritidis str 629163, a genome-scale metabolic model of Salmonella enterica subsp enterica serovar Enteritidis str 629163, version 2.01. It holds 3 reactions and 4 genes.

- H2O + Se-Adenosylselenohomocysteine -> Adenosine + Selenohomocysteine in the cytosol. Se-Adenosylselenohomocysteine Hydrolase (EC 3.3.1.1), encoded by WP_001007166.1. MetaNetX MNXR4794.
- ATP + H2O + Selenide -> AMP + phosphate + Selenophosphate in the cytosol. Selenophosphate Synthase (EC 2.7.9.3), encoded by SEEE9163_RS44970 or WP_000434523.1. MetaNetX MNXR84186.
- Selenophosphate + L-Seryl-tRNA(Sec) -> H+ + phosphate + L-Selenocysteinyl-tRNA(Sec) in the cytosol. selenocysteine synthase (EC 2.9.1.1), encoded by WP_000933988.1.